One subsystem of SRR9220406.asm1 (Gibbons-Lab/2021_microbiome_course_data), a genome-scale metabolic model of an organism or community that the file does not name: 5 reactions and 5 genes.
The model file names no subsystems; reactions are grouped by the subsystem or pathway that their identifiers have in BiGG, VMH, KEGG or MetaCyc, so a group may be only a fragment of its pathway.

1. 3  nucleotidase  guanosine 3  phosphate, EC 3.1.3.6
   Guanosine 3 phosphate + H2O <=> Guanosine + Phosphate  (cytosol)
   Genes: k141_47_55

2. Deoxycytidine kinase, EC 2.7.1.145, 2.7.1.213, 2.7.1.74
   ATP + Deoxycytidine => ADP + DCMP + H+  (cytosol)
   Genes: k141_93_2

3. Phosphoribosylformylglycinamidine synthase, EC 6.3.5.3
   ATP + N2-Formyl-N1-(5-phospho-D-ribosyl)glycinamide + L-Glutamine + H2O => ADP + 2-(Formamido)-N1-(5-phospho-D-ribosyl)acetamidine + L-Glutamate + 2 H+ + Phosphate  (cytosol)
   Genes: k141_1_109

4. Phosphoribosylaminoimidazole synthetase, EC 6.3.3.1
   ATP + 2-(Formamido)-N1-(5-phospho-D-ribosyl)acetamidine => ADP + 5-amino-1-(5-phospho-D-ribosyl)imidazole + H+ + Phosphate  (cytosol)
   Genes: k141_134_9

5. Uricase, EC 1.7.3.3
   2 H2O + O2 + Urate => Allantoin + CO2 + Hydrogen peroxide  (cytosol)
   Genes: k141_139_351

Subsystem: Nucleotides and nucleic acids